A KEGG organism pathway
Organism: Salmonella enterica subsp. enterica serovar Heidelberg 41578 (Prokaryotes > Bacteria > Enterobacteria > Salmonella)
The steps and any description are KEGG's general ones. This genome's genes are matched to them by orthology.

[Reaction sequence 1]
Step 1: Acetyl-CoA <=> Acetyl phosphate. Acetyl-CoA + Orthophosphate <=> CoA + Acetyl phosphate (R00230, EC 2.3.1.8). Catalysed by phosphate acetyltransferase: SEEH1578_20960.
Step 2: Acetyl phosphate <=> Acetate. ATP + Acetate <=> ADP + Acetyl phosphate (R00315, EC 2.7.2.1). Catalysed by acetate kinase: SEEH1578_20955.

[Further reactions]
  Taurine => 5-L-Glutamyl-taurine. (5-L-Glutamyl)-peptide + Taurine <=> Peptide + 5-L-Glutamyl-taurine (R01687, EC 2.3.2.2). Catalysed by gamma-glutamyltranspeptidase / glutathione hydrolase: ggt (SEEH1578_03835).

This pathway is Taurine and hypotaurine metabolism - Salmonella enterica subsp. enterica serovar Heidelberg 41578.
KEGG pathway seeh00430
Class: Metabolism > Metabolism of other amino acids

[Modules complete in this genome]
  Phosphate acetyltransferase-acetate kinase pathway, acetyl-CoA => acetate (M00579)
